Nicotinate and nicotinamide metabolism in Saccharomyces cerevisiae S288C
Subsystem of The Consensus Genome-Scale Metabolic Model of Yeast (hongzhonglu/digital_cell_course), a genome-scale metabolic model of Saccharomyces cerevisiae S288C. It holds 14 reactions and 15 genes.

reaction | equation | compartment | EC | gene rule | PMID
r_0764: NAD diphosphatase | H2O + NAD => AMP + 2 H+ + NMN | peroxisome | 3.6.1.22 | NPY1 [YGL067W] | -
r_0765: NAD kinase | ATP + NAD => ADP + H+ + NADP(+) | cytoplasm | 2.7.1.23, 2.7.1.86 | YEF1 [YEL041W] or UTR1 [YJR049C] | 15978040
r_0766: NAD kinase | ATP + NAD => ADP + H+ + NADP(+) | mitochondrion | 2.7.1.23, 2.7.1.86 | YEF1 [YEL041W] or UTR1 [YJR049C] or POS5 [YPL188W] | 15978040
r_0767: NAD nucleosidase nuclear | H2O + NAD => ADP-ribose + H+ + nicotinamide | nucleus | 3.5.1.- | SIR2 [YDL042C] or HST4 [YDR191W] or HST1 [YOL068C] or HST3 [YOR025W] or HST2 [YPL015C] | 17482543
r_0771: NADH kinase | ATP + NADH => ADP + H+ + NADPH | cytoplasm | 2.7.1.23, 2.7.1.86 | YEF1 [YEL041W] or UTR1 [YJR049C] | 15978040
r_0772: NADH kinase mitochondrial | ATP + NADH => ADP + H+ + NADPH | mitochondrion | 2.7.1.23, 2.7.1.86 | YEF1 [YEL041W] or UTR1 [YJR049C] or POS5 [YPL188W] | 15978040
r_0781: nicotinamidase | H2O + nicotinamide => ammonium + nicotinate | cytoplasm | 3.5.1.19 | PNC1 [YGL037C] | -
r_0783: nicotinamide-nucleotide adenylyltransferase | ATP + H+ + NMN => diphosphate + NAD | cytoplasm | 2.7.7.1, 2.7.7.18 | POF1 [YCL047C] or NMA1 [YLR328W] | 15078171
r_0784: nicotinamide-nucleotide adenylyltransferase | ATP + H+ + NMN => diphosphate + NAD | nucleus | 2.7.7.1, 2.7.7.18 | NMA2 [YGR010W] or NMA1 [YLR328W] | 15078171
r_0786: nicotinate-nucleotide diphosphorylase (carboxylating) | 2 H+ + PRPP + quinolinate => CO2 + diphosphate + nicotinic acid D-ribonucleotide | cytoplasm | 2.4.2.19 | BNA6 [YFR047C] | -
r_0785: nicotinate-nucleotide adenylyltransferase | ATP + H+ + nicotinic acid D-ribonucleotide => deamido-NAD(+) + diphosphate | cytoplasm | 2.7.7.1, 2.7.7.18 | NMA2 [YGR010W] or NMA1 [YLR328W] | 15078171
r_0768: NAD synthase | ATP + deamido-NAD(+) + H2O + L-glutamine => AMP + diphosphate + H+ + L-glutamate + NAD | cytoplasm | 6.3.5.1 | QNS1 [YHR074W] | 12771147
r_0787: nicotinate-nucleotide diphosphorylase (carboxylating) | 2 H+ + PRPP + quinolinate => CO2 + diphosphate + nicotinic acid D-ribonucleotide | mitochondrion | 2.4.2.19 | BNA6 [YFR047C] | -
r_4759: deamino-NAD diphosphatase | H2O + deamido-NAD(+) => AMP + 2 H+ + nicotinic acid D-ribonucleotide | peroxisome | 3.6.1.22 | NPY1 [YGL067W] | -